Lysine metabolism in Staphylococcus aureus subsp aureus NN50
Subsystem of AGORA2 Staphylococcus aureus subsp aureus NN50, a genome-scale metabolic model of Staphylococcus aureus subsp aureus NN50, version 2.01. It holds 8 reactions and 9 genes.

1. 4-hydroxy-tetrahydrodipicolinate synthase (4HTHDS)
   L-Aspartate 4-semialdehyde + Pyruvate <=> 4-hydroxy-tetrahydrodipicolinate + H2O + H+  (cytosol)
   Genes: 1112349.3.1843.peg

2. 4-hydroxy-tetrahydrodipicolinate reductase (4HTHDR)
   4-hydroxy-tetrahydrodipicolinate + H+ + NADH <=> H2O + NAD+ + 2,3,4,5-Tetrahydrodipicolinate  (cytosol)
   Genes: 1112349.3.1842.peg

3. L,L-diaminopimelate aminotransferase (irreversible) (26DAPLLATi)
   L-glutamate + H2O + H+ + 2,3,4,5-Tetrahydrodipicolinate => LL-2,6-Diaminoheptanedioate + 2-Oxoglutarate  (cytosol)
   Genes: 1112349.3.1841.peg

4. diaminopimelate epimerase (DAPE), EC 5.1.1.7
   LL-2,6-Diaminoheptanedioate <=> meso-2,6-Diaminoheptanedioate  (cytosol)
   Genes: NN50_RS10075

5. diaminopimelate decarboxylase (DAPDC), EC 4.1.1.20
   meso-2,6-Diaminoheptanedioate + H+ => CO2 + L-lysine  (cytosol)
   Genes: 1112349.3.1817_21.peg

6. lysine decarboxylase (LYSDC), EC 4.1.1.18
   H+ + L-lysine => 1,5-Diaminopentane + CO2  (cytosol)
   Genes: NN50_RS14780

7. Acetyl-L,L-diaminopimelate aminotransferase (ACEDIPIT), EC 2.6.1.-
   2-Oxoglutarate + N6-Acetyl-LL-2,6-diaminoheptanedioate <=> N Acetyl L 2 amino 6 oxopimelate + L-glutamate  (cytosol)
   Genes: 1112349.3.1840.peg or 1112349.3.2219.peg

8. N-acetyl-L,L-diaminopimelate deacetylase irreversible (DAPDAi)
   H2O + N6-Acetyl-LL-2,6-diaminoheptanedioate => LL-2,6-Diaminoheptanedioate + Acetate  (cytosol)
   Genes: 1112349.3.1839_18.peg

Genes: 1112349.3.1841.peg, 1112349.3.1842.peg, 1112349.3.1843.peg, 1112349.3.1840.peg, 1112349.3.2219.peg, 1112349.3.1839_18.peg, 1112349.3.1817_21.peg, NN50_RS10075, NN50_RS14780